formate assimilation into 5,10-methylenetetrahydrofolate in Streptococcus vestibularis ATCC 49124
Subsystem of Generated by homology with MetaCyc database (JunGeng/Microbiota-D3), a genome-scale metabolic model of Streptococcus vestibularis ATCC 49124. It holds 3 reactions and 2 genes.

- ATP + formate + H4PteGlun <=> ADP + FORMYL-THF-GLU-N + phosphate in the system. formate--tetrahydrofolate ligase;formate:tetrahydrofolate ligase;formyltetrahydrofolate synthetase;formate:tetrahydropteroylpolyglutamate ligase;formate-tetrahydrofolate ligase (EC 6.3.4.3), encoded by WP_003097405.1. Rhea 20224; KEGG R00943.
- 5-10-METHENYL-THF-GLU-N + H2O <=> FORMYL-THF-GLU-N + H+ in the system. methenyl tetrahydrofolate cyclohydrolase;methenyltetrahydrofolate cyclohydrolase;5,10-methenyltetrahydrofolate 5-hydrolase (decyclizing);5,10-methenyl-tetrahydropteroyl-[gamma-Glu] 5-hydrolase (decyclizing) (EC 3.5.4.9), encoded by WP_003097586.1. Rhea 23703; KEGG R01655.
- (-)CH2H4folate + NADP+ <=> 5-10-METHENYL-THF-GLU-N + NADPH in the system. NADP-dependent methylene tetrahydrofolate dehydrogenase;NADP+-dependent methylenetetrahydrofolate dehydrogenase;NADP-dependent methylenetetrahydrofolate dehydrogenase;5,10-methylenetetrahydrofolate:NADP+ oxidoreductase (EC 1.5.1.5), encoded by WP_003097586.1. Rhea 22815; KEGG R01220.

Genes: WP_003097405.1, WP_003097586.1